Biosynthesis of nucleotide sugars - Prevotella sp. oral taxon 299
KEGG pathway pro01250
Organism: Prevotella sp. oral taxon 299 (Prokaryotes > Bacteria > Bacteroidota > Prevotella)
Genes are placed on KEGG's reference pathway by orthology. The organism may not use every step.
Class: Pathway map

## CMP-KDO biosynthesis, ribulose-5P => CMP-KDO (module M00063, complete in this genome)
(1) D-Ribulose 5-phosphate => D-Arabinose 5-phosphate. D-Arabinose 5-phosphate <=> D-Ribulose 5-phosphate (R01530, EC 5.3.1.13). Catalysed by arabinose-5-phosphate isomerase: HMPREF0669_00438.
(2) D-Arabinose 5-phosphate => 3-Deoxy-D-manno-octulosonate 8-phosphate. 3-Deoxy-D-manno-octulosonate 8-phosphate + Orthophosphate <=> Phosphoenolpyruvate + D-Arabinose 5-phosphate + H2O (R03254, EC 2.5.1.55). Catalysed by 2-dehydro-3-deoxyphosphooctonate aldolase (KDO 8-P synthase): HMPREF0669_00437.
(3) 3-Deoxy-D-manno-octulosonate 8-phosphate => 3-Deoxy-D-manno-octulosonate. 3-Deoxy-D-manno-octulosonate 8-phosphate + H2O <=> 3-Deoxy-D-manno-octulosonate + Orthophosphate (R03350, EC 3.1.3.45). Catalysed by 3-deoxy-D-manno-octulosonate 8-phosphate phosphatase (KDO 8-P phosphatase): HMPREF0669_00482.
(4) 3-Deoxy-D-manno-octulosonate => CMP-3-deoxy-D-manno-octulosonate. CTP + 3-Deoxy-D-manno-octulosonate <=> Diphosphate + CMP-3-deoxy-D-manno-octulosonate (R03351, EC 2.7.7.38). Catalysed by 3-deoxy-manno-octulosonate cytidylyltransferase (CMP-KDO synthetase): HMPREF0669_00591.

## dTDP-L-Rha biosynthesis, Glc-1P => dTDP-L-Rha (module M00793, complete in this genome)
(1) D-Glucose 1-phosphate => dTDP-glucose. dTTP + D-Glucose 1-phosphate <=> Diphosphate + dTDP-glucose (R02328, EC 2.7.7.24). Catalysed by glucose-1-phosphate thymidylyltransferase: HMPREF0669_01908.
(2) dTDP-glucose => dTDP-4-oxo-6-deoxy-D-glucose. dTDP-glucose <=> dTDP-4-oxo-6-deoxy-D-glucose + H2O (R06513, EC 4.2.1.46). Catalysed by dTDP-glucose 4,6-dehydratase: HMPREF0669_00449.
(3) dTDP-4-oxo-6-deoxy-D-glucose <=> dTDP-4-dehydro-beta-L-rhamnose (R06514, EC 5.1.3.13). Catalysed by dTDP-4-dehydrorhamnose 3,5-epimerase: HMPREF0669_00521.
(4) dTDP-4-dehydro-beta-L-rhamnose => dTDP-L-rhamnose. dTDP-L-rhamnose + NADP+ <=> dTDP-4-dehydro-beta-L-rhamnose + NADPH + H+ (R02777, EC 1.1.1.133). Catalysed by dTDP-4-dehydrorhamnose reductase: HMPREF0669_01612.

## GDP-Man biosynthesis, Fru-6P => GDP-Man (module M01000, complete in this genome)
(1) D-Fructose 6-phosphate <=> D-Mannose 6-phosphate. D-Mannose 6-phosphate <=> D-Fructose 6-phosphate (R00772, EC 5.3.1.8). Catalysed by mannose-6-phosphate isomerase: HMPREF0669_01751.
(2) D-Mannose 6-phosphate <=> D-Mannose 1-phosphate (R01818, EC 5.4.2.8). Catalysed by phosphomannomutase: HMPREF0669_01260.
(3) D-Mannose 1-phosphate => GDP-mannose. GTP + D-Mannose 1-phosphate <=> Diphosphate + GDP-mannose (R00885, EC 2.7.7.13). Catalysed by mannose-1-phosphate guanylyltransferase: HMPREF0669_00518, HMPREF0669_00757.

## GDP-L-Fuc biosynthesis, GDP-Man => GDP-L-Fuc (module M01016, complete in this genome)
(1) GDP-mannose => GDP-4-dehydro-6-deoxy-D-mannose. GDP-mannose <=> GDP-4-dehydro-6-deoxy-D-mannose + H2O (R00888, EC 4.2.1.47). Catalysed by GDPmannose 4,6-dehydratase: HMPREF0669_00517.
(2) GDP-4-dehydro-6-deoxy-D-mannose => GDP-L-fucose. GDP-L-fucose + NADP+ <=> GDP-4-dehydro-6-deoxy-D-mannose + NADPH + H+ (R05692, EC 1.1.1.271). Catalysed by GDP-L-fucose synthase: HMPREF0669_00516.

## UDP-Galf biosynthesis, UDP-Glc => UDP-Galf (module M01004, complete in this genome)
(1) UDP-glucose <=> UDP-alpha-D-galactose (R00291, EC 5.1.3.2). Catalysed by UDP-glucose 4-epimerase: HMPREF0669_00309.
(2) UDP-alpha-D-galactose <=> UDP-alpha-D-galactofuranose (R00505, EC 5.4.99.9). Catalysed by UDP-galactopyranose mutase: HMPREF0669_00253.

## UDP-Glc biosynthesis, Glc => UDP-Glc (module M00549, partly present)
(1) alpha-D-Glucose => alpha-D-Glucose 6-phosphate. ATP + alpha-D-Glucose <=> ADP + alpha-D-Glucose 6-phosphate (R01786, EC 2.7.1.2). Catalysed by glucokinase: HMPREF0669_01079, HMPREF0669_01615.
(2) alpha-D-Glucose 6-phosphate => D-Glucose 1-phosphate. D-Glucose 1-phosphate <=> alpha-D-Glucose 6-phosphate (R00959, EC 5.4.2.2). Catalysed by phosphoglucomutase: HMPREF0669_00354.
(3) D-Glucose 1-phosphate => UDP-glucose. Reaction R00289. No gene is listed for this step.

## Further reactions
  UDP-N-acetyl-alpha-D-glucosamine => UDP-N-acetyl-3-(1-carboxyvinyl)-D-glucosamine. Phosphoenolpyruvate + UDP-N-acetyl-alpha-D-glucosamine <=> UDP-N-acetyl-3-(1-carboxyvinyl)-D-glucosamine + Orthophosphate (R00660, EC 2.5.1.7). Catalysed by UDP-N-acetylglucosamine 1-carboxyvinyltransferase: HMPREF0669_00739.
  UDP-N-acetyl-3-(1-carboxyvinyl)-D-glucosamine => UDP-N-acetylmuramate. UDP-N-acetylmuramate + NAD+ <=> UDP-N-acetyl-3-(1-carboxyvinyl)-D-glucosamine + NADH + H+ (R03191, EC 1.3.1.98). Catalysed by UDP-N-acetylmuramate dehydrogenase: HMPREF0669_01656.
  UDP-N-acetyl-3-(1-carboxyvinyl)-D-glucosamine => UDP-N-acetylmuramate. UDP-N-acetylmuramate + NADP+ <=> UDP-N-acetyl-3-(1-carboxyvinyl)-D-glucosamine + NADPH + H+ (R03192, EC 1.3.1.98). Catalysed by UDP-N-acetylmuramate dehydrogenase: HMPREF0669_01656.
  N-Acetylmuramic acid alpha-1-phosphate => UDP-N-acetylmuramate. N-Acetylmuramic acid alpha-1-phosphate + UTP <=> UDP-N-acetylmuramate + Diphosphate (R11025, EC 2.7.7.99). Catalysed by N-acetyl-alpha-D-muramate 1-phosphate uridylyltransferase: HMPREF0669_00469.
  UDP-glucose => UDP-glucuronate. UDP-glucose + H2O + 2 NAD+ <=> UDP-glucuronate + 2 NADH + 2 H+ (R00286, EC 1.1.1.22). Catalysed by UDPglucose 6-dehydrogenase: HMPREF0669_00520.
  alpha-D-Galactose => alpha-D-Galactose 1-phosphate. ATP + alpha-D-Galactose <=> ADP + alpha-D-Galactose 1-phosphate (R01092, EC 2.7.1.6). Catalysed by galactokinase: HMPREF0669_00315.
  UDP-N-acetyl-alpha-D-glucosamine <=> UDP-N-acetyl-D-mannosamine (R00420, EC 5.1.3.14). Catalysed by UDP-N-acetylglucosamine 2-epimerase (non-hydrolysing): HMPREF0669_00392.
  alpha-D-Glucose 6-phosphate <=> D-Fructose 6-phosphate (R13199, EC 5.3.1.9). Catalysed by glucose-6-phosphate isomerase: HMPREF0669_00130.
  UDP-L-arabinose <=> UDP-L-arabinofuranose (R09009, EC 5.4.99.9). Catalysed by UDP-galactopyranose mutase: HMPREF0669_00253.

## Modules complete in this genome
  CMP-KDO biosynthesis, ribulose-5P => CMP-KDO (M00063)
  dTDP-L-Rha biosynthesis, Glc-1P => dTDP-L-Rha (M00793)
  GDP-L-Fuc biosynthesis, GDP-Man => GDP-L-Fuc (M01016)
  UDP-Galf biosynthesis, UDP-Glc => UDP-Galf (M01004)
  GDP-Man biosynthesis, Fru-6P => GDP-Man (M01000)
